One subsystem of iJN1463_JS (janisshin/putidaBMCA), a genome-scale metabolic model of Pseudomonas putida KT2440: 8 reactions and 10 genes.
The model file names no subsystems; reactions are grouped by the subsystem or pathway that their identifiers have in BiGG, VMH, KEGG or MetaCyc, so a group may be only a fragment of its pathway.

reaction | equation | compartment | EC | gene rule | PMID
Enolase | D-Glycerate 2-phosphate <-> H2O + Phosphoenolpyruvate | cytosol | 4.2.1.11 | eno [PP_1612] | -
Phosphoglycerate mutase | D-Glycerate 2-phosphate <-> 3-Phospho-D-glycerate | cytosol | 5.4.2.1, 5.4.2.11, 5.4.2.12 | gpmI [PP_5056] | -
Phosphoglycerate kinase | 3-Phospho-D-glycerate + ATP <-> 3-Phospho-D-glyceroyl phosphate + ADP | cytosol | 2.7.2.3 | pgk [PP_4963] | -
Glyceraldehyde-3-phosphate dehydrogenase (NAD(P)+) (phosphorylating) | 3-Phospho-D-glyceroyl phosphate + H+ + NADPH <-> Glyceraldehyde 3-phosphate + NADP+ + Phosphate | cytosol | 1.2.1.13, 1.2.1.59 | PP_0665 or PP_3443 | -
Fructose-bisphosphate aldolase | Dihydroxyacetone phosphate + Glyceraldehyde 3-phosphate -> D-Fructose 1,6-bisphosphate | cytosol | 4.1.2.13 | fba [PP_4960] | -
Fructose-bisphosphatase | D-Fructose 1,6-bisphosphate + H2O -> D-Fructose 6-phosphate + Phosphate | cytosol | 3.1.3.11 | fbp [PP_5040] | -
Glucose-6-phosphate isomerase | D-Fructose 6-phosphate -> D-Glucose 6-phosphate | cytosol | 5.3.1.9 | pgi-I [PP_1808] or pgi-II [PP_4701] | -
Triose-phosphate isomerase | Dihydroxyacetone phosphate <-> Glyceraldehyde 3-phosphate | cytosol | 5.3.1.1 | tpiA [PP_4715] | -

Genes: eno, fba, fbp, pgi-I, pgi-II, pgk, gpmI, tpiA, PP_0665, PP_3443

Subsystem: Glycolysis / Gluconeogenesis